Cardiolipin Biosynthesis CL(i-12:0/18:0/i-22:0/25:0) (SMP0320379)

Organism: Mus musculus
Category: Metabolite Pathway / Metabolic

Summary:
Cardiolipin (CL) is an important component of the inner mitochondrial membrane where it constitutes about 20% of the total lipid composition. It is essential for the optimal function of numerous enzymes that are involved in mitochondrial energy metabolism (Wikipedia). Cardiolipin biosynthesis occurs mainly in the mitochondria, but there also exists an alternative synthesis route for CDP-diacylglycerol that takes place in the endoplasmic reticulum. This second route may supplement this pathway. All membrane-localized enzymes are coloured dark green in the image. First, dihydroxyacetone phosphate (or glycerone phosphate) from glycolysis is used by the cytosolic enzyme glycerol-3-phosphate dehydrogenase [NAD(+)] to synthesize sn-glycerol 3-phosphate. Second, the mitochondrial outer membrane enzyme glycerol-3-phosphate acyltransferase esterifies an acyl-group to the sn-1 position of sn-glycerol 3-phosphate to form 1-acyl-sn-glycerol 3-phosphate (lysophosphatidic acid or LPA). Third, the enzyme 1-acyl-sn-glycerol-3-phosphate acyltransferase converts LPA into phosphatidic acid (PA or 1,2-diacyl-sn-glycerol 3-phosphate) by esterifying an acyl-group to the sn-2 position of the glycerol backbone. PA is then transferred to the inner mitochondrial membrane to continue cardiolipin synthesis. Fourth, magnesium-dependent phosphatidate cytidylyltransferase catalyzes the conversion of PA into CDP-diacylglycerol. Fifth, CDP-diacylglycerol--glycerol-3-phosphate 3-phosphatidyltransferase synthesizes phosphatidylglycerophosphate (PGP). Sixth, phosphatidylglycerophosphatase and protein-tyrosine phosphatase dephosphorylates PGP to form phosphatidylglycerol (PG). Last, cardiolipin synthase catalyzes the synthesis of cardiolipin by transferring a phosphatidyl group from a second CDP-diacylglycerol to PG. It requires a divalent metal cation cofactor.

References:
PMID 3027100, PMID 3755721, PMID 3015943, PMID 1721057, PMID 16682971, PMID 16141072